# Cardiolipin Biosynthesis CL(a-13:0/i-14:0/i-14:0/i-21:0) (SMP0046057, PW046963)

Organism: Homo sapiens
Category: Disease

## Reactions
1. NADH + Dihydroxyacetone phosphate + Hydrogen Ion => NAD + Glycerol 3-phosphate; catalyst: Glycerol-3-phosphate dehydrogenase [NAD(+)], cytoplasmic (GPD1)
2. Anteisotridecanoyl-CoA + Glycerol 3-phosphate => Coenzyme A + LPA(a-13:0/0:0); catalyst: Glycerol-3-phosphate acyltransferase 1, mitochondrial (GPAM)
3. LPA(a-13:0/0:0) + Isotetradecanoyl-CoA => Coenzyme A + PA(a-13:0/i-14:0); catalyst: 1-acyl-sn-glycerol-3-phosphate acyltransferase epsilon (AGPAT5)
4. Cytidine triphosphate + PA(a-13:0/i-14:0) => CDP-DG(a-13:0/i-14:0) + Pyrophosphate; catalyst: Phosphatidate cytidylyltransferase 2 (CDS2); EC 2.7.7.41
5. CDP-DG(a-13:0/i-14:0) + Glycerol 3-phosphate => Cytidine monophosphate + PGP(a-13:0/i-14:0); catalyst: CDP-diacylglycerol--glycerol-3-phosphate 3-phosphatidyltransferase, mitochondrial (PGS1); EC 2.7.8.5
6. Water + PGP(a-13:0/i-14:0) => PG(a-13:0/i-14:0) + Phosphate; catalyst: Phosphatidylglycerophosphatase and protein-tyrosine phosphatase 1 (PTPMT1)
7. CDP-DG(i-14:0/i-21:0) + PG(a-13:0/i-14:0) => Cytidine monophosphate + CL(a-13:0/i-14:0/i-14:0/i-21:0); catalyst: Cardiolipin synthase (CRLS1)

## Linked pathways
Glycolysis via Dihydroxyacetone phosphate

## Proteins
Phosphatidate cytidylyltransferase 2 (CDS2, O95674); Cardiolipin synthase (CRLS1, Q9UJA2); CDP-diacylglycerol--glycerol-3-phosphate 3-phosphatidyltransferase, mitochondrial (PGS1, Q32NB8); Glycerol-3-phosphate acyltransferase 1, mitochondrial (GPAM, Q9HCL2); Glycerol-3-phosphate dehydrogenase [NAD(+)], cytoplasmic (GPD1, P21695); Phosphatidylglycerophosphatase and protein-tyrosine phosphatase 1 (PTPMT1, Q8WUK0); 1-acyl-sn-glycerol-3-phosphate acyltransferase epsilon (AGPAT5, Q9NUQ2)

## Metabolites
Anteisotridecanoyl-CoA; CDP-DG(a-13:0/i-14:0); CDP-DG(i-14:0/i-21:0); CL(a-13:0/i-14:0/i-14:0/i-21:0); Coenzyme A; Cytidine monophosphate; Cytidine triphosphate; Dihydroxyacetone phosphate; Glycerol 3-phosphate; Hydrogen Ion; Isotetradecanoyl-CoA; LPA(a-13:0/0:0); NAD; NADH; PA(a-13:0/i-14:0); PG(a-13:0/i-14:0); PGP(a-13:0/i-14:0); Phosphate; Pyrophosphate; Water

## Summary
Cardiolipin (CL) is an important component of the inner mitochondrial membrane where it constitutes about 20% of the total lipid composition. It is essential for the optimal function of numerous enzymes that are involved in mitochondrial energy metabolism. (Wikipedia) Cardiolipin biosynthesis occurs mainly in the mitochondria, but there also exists an alternative synthesis route for CDP-diacylglycerol that takes place in the endoplasmic reticulum. This second route may supplement this pathway. All membrane-localized enzymes are coloured dark green in the image. First, dihydroxyacetone phosphate (or glycerone phosphate) from glycolysis is used by the cytosolic enzyme glycerol-3-phosphate dehydrogenase [NAD(+)] to synthesize sn-glycerol 3-phosphate. Second, the mitochondrial outer membrane enzyme glycerol-3-phosphate acyltransferase esterifies an acyl-group to the sn-1 position of sn-glycerol 3-phosphate to form 1-acyl-sn-glycerol 3-phosphate (lysophosphatidic acid or LPA). Third, the enzyme 1-acyl-sn-glycerol-3-phosphate acyltransferase converts LPA into phosphatidic acid (PA or 1,2-diacyl-sn-glycerol 3-phosphate) by esterifying an acyl-group to the sn-2 position of the glycerol backbone. PA is then transferred to the inner mitochondrial membrane to continue cardiolipin synthesis. Fourth, magnesium-dependent phosphatidate cytidylyltransferase catalyzes the conversion of PA into CDP-diacylglycerol. Fifth, CDP-diacylglycerol--glycerol-3-phosphate 3-phosphatidyltransferase synthesizes phosphatidylglycerophosphate (PGP). Sixth, phosphatidylglycerophosphatase and protein-tyrosine phosphatase dephosphorylates PGP to form phosphatidylglycerol (PG). Last, cardiolipin synthase catalyzes the synthesis of cardiolipin by transferring a phosphatidyl group from a second CDP-diacylglycerol to PG. It requires a divalent metal cation cofactor. Newly synthesized cardiolipins undergo remodeling, a process carried out by the enzyme tafazzin. A mutated tafazzin gene disrupts this post-synthetic remodeling and causes Barth syndrome (BTHS), an X-linked human disease (PMID: 16973164). BTHS patients seem to lack acyl specificity and consequently, many potential cardiolipin species can exist (PMID: 16226238).

## References
PMID 16678169, PMID 21173190, PMID 22409430, PMID 18238778, PMID 16460752, PMID 24549054, PMID 7772607, PMID 14702039, PMID 17974005